KBase model GCF_000970045.1: Oxidative Phosphorylation
Organism: Methanosarcina sp. MTP4
4 reactions and 4 genes.
The model file names no subsystems; reactions are grouped by the subsystem or pathway that their identifiers have in BiGG, VMH, KEGG or MetaCyc, so a group may be only a fragment of its pathway.

- 2 H+ [cytosol] + H2 [cytosol] + Ubiquinone-8 [cytosol] -> 2 H+ [extracellular space] + Ubiquinol-8 [cytosol]. hydrogenase (ubiquinone-8: 2 protons) (EC 1.18.99.1), encoded by MSMTP_RS01525 and MSMTP_RS01530.
- FADH2 + Ubiquinone-8 -> FAD + H+ + Ubiquinol-8 in the cytosol. succinate dehyrdogenase, encoded by MSMTP_RS11710.
- NADH + H+ + Menaquinone 8 -> NAD + Menaquinol 8 in the cytosol. NADH dehydrogenase (menaquinone-8 & 0 protons) (EC 1.6.5.3), encoded by MSMTP_RS14415.
- NADH + H+ + 2-Demethylmenaquinone 8 -> NAD + 2-Demethylmenaquinol 8 in the cytosol. quinone reductase (EC 1.6.5.2, 1.6.5.3), encoded by MSMTP_RS14415.

Genes: MSMTP_RS01525, MSMTP_RS01530, MSMTP_RS11710, MSMTP_RS14415